One subsystem of Bordetella_SEED_model (cristalzucsd/Achromobacter_xylosoxidans), a genome-scale metabolic model of Achromobacter: 20 reactions and 47 genes.
The model file names no subsystems; reactions are grouped by the subsystem or pathway that their identifiers have in BiGG, VMH, KEGG or MetaCyc, so a group may be only a fragment of its pathway.

- Oxaloacetate + ITP <-> CO2 + Phosphoenolpyruvate + IDP in the cytosol_0. ITP oxaloacetate carboxy lyase adding ITP phosphoenolpyruvate forming (EC 4.1.1.32), encoded by fig or 222.273.peg.3933. PROTEIN_ASSOCIATION:fig|222.273.peg.3933
- ATP + Pyruvate <-> H+ + ADP + Phosphoenolpyruvate in the cytosol_0. ATP pyruvate 2 O phosphotransferase (EC 2.7.1.40), encoded by fig or 222.273.peg.955. PROTEIN_ASSOCIATION:fig|222.273.peg.955
- 2-Phospho-D-glycerate <-> H2O + Phosphoenolpyruvate in the cytosol_0. 2 phospho D glycerate hydro lyase phosphoenolpyruvate forming (EC 4.2.1.11), encoded by fig or 222.273.peg.1462 or fig or 222.273.peg.3508. PROTEIN_ASSOCIATION:(fig|222.273.peg.1462 or fig|222.273.peg.3508)
- Oxaloacetate + GTP -> CO2 + GDP + Phosphoenolpyruvate in the cytosol_0. GTP oxaloacetate carboxy lyase adding GTPphosphoenolpyruvate forming (EC 4.1.1.32), encoded by fig or 222.273.peg.2344 or fig or 222.273.peg.3933. PROTEIN_ASSOCIATION:(fig|222.273.peg.2344 or fig|222.273.peg.3933)
- NAD + L-Lactate <-> H+ + Pyruvate + NADH in the cytosol_0. S Lactate NAD plus oxidoreductase (EC 1.1.1.27), encoded by (fig or 222.273.peg.20 or fig or 222.273.peg.3723 or fig or 222.273.peg.2358 or fig or 222.273.peg.3125 or fig or 222.273.peg.5551) or (fig or 222.273.peg.5551 or fig or 222.273.peg.3125 or fig or 222.273.peg.20 or fig or 222.273.peg.2358 or fig or 222.273.peg.3723). PROTEIN_ASSOCIATION:((fig|222.273.peg.20 or fig|222.273.peg.3723 or fig|222.273.peg.2358 or fig|222.273.peg.3125 or fig|222.273.peg.5551) or (fig|222.273.peg.5551 or fig|222.273.peg.3125 or fig|222.273.peg.20 or fig|222.273.peg.2358 or fig|222.273.peg.3723))
- H+ + TPP + Pyruvate -> 2-Hydroxyethyl-ThPP + CO2 in the cytosol_0. pyruvate thiamin diphosphate acetaldehydetransferase decarboxylating (EC 1.2.4.1, 2.2.1.6, 4.1.1.1), encoded by ((fig or 222.273.peg.1219 or fig or 222.273.peg.1218) and fig or 222.273.peg.1220) or (fig or 222.273.peg.1491 or fig or 222.273.peg.2555 or fig or 222.273.peg.2554 or fig or 222.273.peg.2325 or fig or 222.273.peg.2324). PROTEIN_ASSOCIATION:(((fig|222.273.peg.1219 or fig|222.273.peg.1218) and fig|222.273.peg.1220) or (fig|222.273.peg.1491 or fig|222.273.peg.2555 or fig|222.273.peg.2554 or fig|222.273.peg.2325 or fig|222.273.peg.2324))
- Lipoamide + 2-Hydroxyethyl-ThPP <-> TPP + S-Acetyldihydrolipoamide in the cytosol_0. R03270 (EC 1.2.4.1), encoded by fig or 222.273.peg.2324 or fig or 222.273.peg.2325 or fig or 222.273.peg.1491 or fig or 222.273.peg.2555 or fig or 222.273.peg.2554. PROTEIN_ASSOCIATION:(fig|222.273.peg.2324 or fig|222.273.peg.2325 or fig|222.273.peg.1491 or fig|222.273.peg.2555 or fig|222.273.peg.2554)
- Acetyl-CoA + Dihydrolipoamide <-> CoA + S-Acetyldihydrolipoamide in the cytosol_0. acetyl CoA enzyme N6 dihydrolipoyllysine S acetyltransferase (EC 2.3.1.12), encoded by fig or 222.273.peg.5586 or fig or 222.273.peg.2556. PROTEIN_ASSOCIATION:(fig|222.273.peg.5586 or fig|222.273.peg.2556)
- 2 H+ + 2 Glucose-1-phosphate <-> D-Glucose + alpha-D-glucose-1,6-biphosphate in the cytosol_0. D Glucose 1 phosphate D glucose 1 phosphate 6 phosphotransferase (EC 2.7.1.41), encoded by fig or 222.273.peg.1039. PROTEIN_ASSOCIATION:fig|222.273.peg.1039
- 2-Phospho-D-glycerate <-> 3-Phosphoglycerate in the cytosol_0. 2 Phospho D glycerate 2 3 phosphomutase (EC 5.4.2.1, 5.4.2.11, 5.4.2.12), encoded by fig or 222.273.peg.5688. PROTEIN_ASSOCIATION:fig|222.273.peg.5688
- ATP + 3-Phosphoglycerate <-> ADP + 1,3-Bisphospho-D-glycerate in the cytosol_0. ATP 3 phospho D glycerate 1 phosphotransferase (EC 2.7.2.3), encoded by fig or 222.273.peg.4912. PROTEIN_ASSOCIATION:fig|222.273.peg.4912
- Phosphate + NAD + Glyceraldehyde3-phosphate <-> H+ + NADH + 1,3-Bisphospho-D-glycerate in the cytosol_0. D glyceraldehyde 3 phosphate NAD plus oxidoreductase phosphorylating (EC 1.2.1.12, 1.2.1.59), encoded by fig or 222.273.peg.4913. PROTEIN_ASSOCIATION:fig|222.273.peg.4913
- H+ + 1,3-Bisphospho-D-glycerate <-> DPG in the cytosol_0. 3 phospho D glycerate 1 2 phosphomutase (EC 5.4.2.1, 5.4.2.4), encoded by fig or 222.273.peg.5351 or fig or 222.273.peg.4343. PROTEIN_ASSOCIATION:(fig|222.273.peg.5351 or fig|222.273.peg.4343)
- H+ + NADPH + 1,3-Bisphospho-D-glycerate -> Phosphate + NADP + Glyceraldehyde3-phosphate in the cytosol_0. D glyceraldehyde 3 phosphate NADP plus oxidoreductase phosphorylating (EC 1.2.1.13, 1.2.1.59), encoded by fig or 222.273.peg.4337. PROTEIN_ASSOCIATION:fig|222.273.peg.4337
- Glyceraldehyde3-phosphate <-> Glycerone-phosphate in the cytosol_0. D glyceraldehyde 3 phosphate aldose ketose isomerase (EC 5.3.1.1), encoded by fig or 222.273.peg.1246. PROTEIN_ASSOCIATION:fig|222.273.peg.1246
- NAD + Ethanol <-> H+ + NADH + Acetaldehyde in the cytosol_0. ethanol NAD plus oxidoreductase (EC 1.1.1.1, 1.1.1.71), encoded by (fig or 222.273.peg.4820 or fig or 222.273.peg.2360 or fig or 222.273.peg.6042 or fig or 222.273.peg.4225 or fig or 222.273.peg.3134) or (fig or 222.273.peg.2360 or fig or 222.273.peg.4820 or fig or 222.273.peg.6042 or fig or 222.273.peg.3134 or fig or 222.273.peg.4225). PROTEIN_ASSOCIATION:((fig|222.273.peg.4820 or fig|222.273.peg.2360 or fig|222.273.peg.6042 or fig|222.273.peg.4225 or fig|222.273.peg.3134) or (fig|222.273.peg.2360 or fig|222.273.peg.4820 or fig|222.273.peg.6042 or fig|222.273.peg.3134 or fig|222.273.peg.4225))
- H2O + NAD + Acetaldehyde -> 2 H+ + NADH + Acetate in the cytosol_0. Acetaldehyde NAD plus oxidoreductase (EC 1.2.1.3, 1.2.1.5), encoded by fig or 222.273.peg.394 or fig or 222.273.peg.395 or fig or 222.273.peg.2184 or fig or 222.273.peg.2482 or fig or 222.273.peg.345 or fig or 222.273.peg.5480 or fig or 222.273.peg.393 or fig or 222.273.peg.6043. PROTEIN_ASSOCIATION:(fig|222.273.peg.394 or fig|222.273.peg.395 or fig|222.273.peg.2184 or fig|222.273.peg.2482 or fig|222.273.peg.345 or fig|222.273.peg.5480 or fig|222.273.peg.393 or fig|222.273.peg.6043)
- Glucose-1-phosphate <-> D-glucose-6-phosphate in the cytosol_0. alpha D Glucose 1 phosphate 1 6 phosphomutase (EC 5.4.2.2, 5.4.2.5), encoded by fig or 222.273.peg.4343 or fig or 222.273.peg.5351. PROTEIN_ASSOCIATION:(fig|222.273.peg.4343 or fig|222.273.peg.5351)
- D-glucose-6-phosphate <-> beta-D-Glucose 6-phosphate in the cytosol_0. alpha D Glucose 6 phosphate ketol isomerase (EC 5.1.3.15, 5.3.1.9), encoded by fig or 222.273.peg.5352 or fig or 222.273.peg.5270 or fig or 222.273.peg.4342 or fig or 222.273.peg.2960 or fig or 222.273.peg.5269. PROTEIN_ASSOCIATION:(fig|222.273.peg.5352 or fig|222.273.peg.5270 or fig|222.273.peg.4342 or fig|222.273.peg.2960 or fig|222.273.peg.5269)
- beta-D-Glucose 6-phosphate <-> D-fructose-6-phosphate in the cytosol_0. beta D Glucose 6 phosphate ketol isomerase (EC 5.3.1.9), encoded by fig or 222.273.peg.5269 or fig or 222.273.peg.2960 or fig or 222.273.peg.4342 or fig or 222.273.peg.5352 or fig or 222.273.peg.5270. PROTEIN_ASSOCIATION:(fig|222.273.peg.5269 or fig|222.273.peg.2960 or fig|222.273.peg.4342 or fig|222.273.peg.5352 or fig|222.273.peg.5270)

Subsystem: Glycolysis / Gluconeogenesis